One subsystem of KBase model GCF_000828475.1, a genome-scale metabolic model of Methyloceanibacter caenitepidi: 4 reactions and 6 genes.
The model file names no subsystems; reactions are grouped by the subsystem or pathway that their identifiers have in BiGG, VMH, KEGG or MetaCyc, so a group may be only a fragment of its pathway.

1. carbonate hydro-lyase (carbon-dioxide-forming), EC 4.2.1.1
   H+ + H2CO3 <-> H2O + CO2  (cytosol)
   Genes: GL4_RS02440 and GL4_RS00440

2. Ammonia:ferredoxin oxidoreductase, EC 1.7.7.1
   2 H2O + NH3 + 6 Oxidizedferredoxin <-> 8 H+ + Nitrite + 6 Reducedferredoxin  (cytosol)
   Genes: GL4_RS13555

3. ammonium-hydroxide:NADP+ oxidoreductase, EC 1.6.6.-, 1.7.1.15, 1.7.1.4
   3 NADH + 5 H+ + Nitrite -> 2 H2O + 3 NAD + NH3  (cytosol)
   Genes: GL4_RS13550 and GL4_RS13560 and GL4_RS13545

4. Nitrite reductase (NAD(P)H), EC 1.7.1.4
   3 NADPH + 5 H+ + Nitrite -> 2 H2O + 3 NADP + NH3  (cytosol)
   Genes: GL4_RS13560

Subsystem: Nitrogen metabolism